HepG2_ecModel (SysBioChalmers/EnzymeConstrained_humanModels): Transport (part 20 of 67)
Organism: an organism or community that the file does not name
14305 reactions and 619 genes.
The model file names no subsystems; reactions are grouped by the subsystem or pathway that their identifiers have in BiGG, VMH, KEGG or MetaCyc, so a group may be only a fragment of its pathway.

4170. (No7) (HMR_0932No7)
   0.000606502 prot_Q9HBI6 [extracellular] + pmet_HMR_0932 [cytosol] → 8-HETE [cytosol] + H2O [cytosol] + NADP+ [cytosol]

4171. (No8) (HMR_0932No8)
   2.17865e-05 prot_Q9HCS2 [extracellular] + pmet_HMR_0932 [cytosol] → 8-HETE [cytosol] + H2O [cytosol] + NADP+ [cytosol]

4172. (No1) (HMR_0933No1)
   2.17865e-05 prot_P10635 [extracellular] + pmet_HMR_0933 [cytosol] → 9-HETE [cytosol] + H2O [cytosol] + NADP+ [cytosol]

4173. (No2) (HMR_0933No2)
   2.17865e-05 prot_P20815 [extracellular] + pmet_HMR_0933 [cytosol] → 9-HETE [cytosol] + H2O [cytosol] + NADP+ [cytosol]

4174. (No3) (HMR_0933No3)
   5.31632e-06 prot_P11511 [extracellular] + pmet_HMR_0933 [cytosol] → 9-HETE [cytosol] + H2O [cytosol] + NADP+ [cytosol]

4175. (No4) (HMR_0933No4)
   2.17865e-05 prot_P04798 [extracellular] + pmet_HMR_0933 [cytosol] → 9-HETE [cytosol] + H2O [cytosol] + NADP+ [cytosol]

4176. (No5) (HMR_0933No5)
   2.17865e-05 prot_P24462 [extracellular] + pmet_HMR_0933 [cytosol] → 9-HETE [cytosol] + H2O [cytosol] + NADP+ [cytosol]

4177. (No6) (HMR_0933No6)
   2.17865e-05 prot_Q96SQ9 [extracellular] + pmet_HMR_0933 [cytosol] → 9-HETE [cytosol] + H2O [cytosol] + NADP+ [cytosol]

4178. (No7) (HMR_0933No7)
   0.000606502 prot_Q9HBI6 [extracellular] + pmet_HMR_0933 [cytosol] → 9-HETE [cytosol] + H2O [cytosol] + NADP+ [cytosol]

4179. (No8) (HMR_0933No8)
   2.17865e-05 prot_Q9HCS2 [extracellular] + pmet_HMR_0933 [cytosol] → 9-HETE [cytosol] + H2O [cytosol] + NADP+ [cytosol]

4180. (No1) (HMR_0934No1)
   2.17865e-05 prot_P10635 [extracellular] + pmet_HMR_0934 [cytosol] → 10-HETE [cytosol] + H2O [cytosol] + NADP+ [cytosol]

4181. (No2) (HMR_0934No2)
   2.17865e-05 prot_P20815 [extracellular] + pmet_HMR_0934 [cytosol] → 10-HETE [cytosol] + H2O [cytosol] + NADP+ [cytosol]

4182. (No3) (HMR_0934No3)
   5.31632e-06 prot_P11511 [extracellular] + pmet_HMR_0934 [cytosol] → 10-HETE [cytosol] + H2O [cytosol] + NADP+ [cytosol]

4183. (No4) (HMR_0934No4)
   2.17865e-05 prot_P04798 [extracellular] + pmet_HMR_0934 [cytosol] → 10-HETE [cytosol] + H2O [cytosol] + NADP+ [cytosol]

4184. (No5) (HMR_0934No5)
   2.17865e-05 prot_P24462 [extracellular] + pmet_HMR_0934 [cytosol] → 10-HETE [cytosol] + H2O [cytosol] + NADP+ [cytosol]

4185. (No6) (HMR_0934No6)
   2.17865e-05 prot_Q96SQ9 [extracellular] + pmet_HMR_0934 [cytosol] → 10-HETE [cytosol] + H2O [cytosol] + NADP+ [cytosol]

4186. (No7) (HMR_0934No7)
   0.000606502 prot_Q9HBI6 [extracellular] + pmet_HMR_0934 [cytosol] → 10-HETE [cytosol] + H2O [cytosol] + NADP+ [cytosol]

4187. (No8) (HMR_0934No8)
   2.17865e-05 prot_Q9HCS2 [extracellular] + pmet_HMR_0934 [cytosol] → 10-HETE [cytosol] + H2O [cytosol] + NADP+ [cytosol]

4188. (No1) (HMR_0935No1)
   2.17865e-05 prot_P10635 [extracellular] + pmet_HMR_0935 [cytosol] → 11-HETE [cytosol] + H2O [cytosol] + NADP+ [cytosol]

4189. (No2) (HMR_0935No2)
   2.17865e-05 prot_P20815 [extracellular] + pmet_HMR_0935 [cytosol] → 11-HETE [cytosol] + H2O [cytosol] + NADP+ [cytosol]

4190. (No3) (HMR_0935No3)
   5.31632e-06 prot_P11511 [extracellular] + pmet_HMR_0935 [cytosol] → 11-HETE [cytosol] + H2O [cytosol] + NADP+ [cytosol]

4191. (No4) (HMR_0935No4)
   2.17865e-05 prot_P04798 [extracellular] + pmet_HMR_0935 [cytosol] → 11-HETE [cytosol] + H2O [cytosol] + NADP+ [cytosol]

4192. (No5) (HMR_0935No5)
   2.17865e-05 prot_P24462 [extracellular] + pmet_HMR_0935 [cytosol] → 11-HETE [cytosol] + H2O [cytosol] + NADP+ [cytosol]

4193. (No6) (HMR_0935No6)
   2.17865e-05 prot_Q96SQ9 [extracellular] + pmet_HMR_0935 [cytosol] → 11-HETE [cytosol] + H2O [cytosol] + NADP+ [cytosol]

4194. (No7) (HMR_0935No7)
   0.000606502 prot_Q9HBI6 [extracellular] + pmet_HMR_0935 [cytosol] → 11-HETE [cytosol] + H2O [cytosol] + NADP+ [cytosol]

4195. (No8) (HMR_0935No8)
   2.17865e-05 prot_Q9HCS2 [extracellular] + pmet_HMR_0935 [cytosol] → 11-HETE [cytosol] + H2O [cytosol] + NADP+ [cytosol]

4196. (No1) (HMR_0936No1)
   2.17865e-05 prot_P10635 [extracellular] + pmet_HMR_0936 [cytosol] → 13-HETE [cytosol] + H2O [cytosol] + NADP+ [cytosol]

4197. (No2) (HMR_0936No2)
   2.17865e-05 prot_P20815 [extracellular] + pmet_HMR_0936 [cytosol] → 13-HETE [cytosol] + H2O [cytosol] + NADP+ [cytosol]

4198. (No3) (HMR_0936No3)
   5.31632e-06 prot_P11511 [extracellular] + pmet_HMR_0936 [cytosol] → 13-HETE [cytosol] + H2O [cytosol] + NADP+ [cytosol]

4199. (No4) (HMR_0936No4)
   2.17865e-05 prot_P04798 [extracellular] + pmet_HMR_0936 [cytosol] → 13-HETE [cytosol] + H2O [cytosol] + NADP+ [cytosol]

4200. (No5) (HMR_0936No5)
   2.17865e-05 prot_P24462 [extracellular] + pmet_HMR_0936 [cytosol] → 13-HETE [cytosol] + H2O [cytosol] + NADP+ [cytosol]

4201. (No6) (HMR_0936No6)
   2.17865e-05 prot_Q96SQ9 [extracellular] + pmet_HMR_0936 [cytosol] → 13-HETE [cytosol] + H2O [cytosol] + NADP+ [cytosol]

4202. (No7) (HMR_0936No7)
   0.000606502 prot_Q9HBI6 [extracellular] + pmet_HMR_0936 [cytosol] → 13-HETE [cytosol] + H2O [cytosol] + NADP+ [cytosol]

4203. (No8) (HMR_0936No8)
   2.17865e-05 prot_Q9HCS2 [extracellular] + pmet_HMR_0936 [cytosol] → 13-HETE [cytosol] + H2O [cytosol] + NADP+ [cytosol]

4204. (No1) (HMR_0937No1)
   2.17865e-05 prot_P10635 [extracellular] + pmet_HMR_0937 [cytosol] → 16(R)-HETE [cytosol] + H2O [cytosol] + NADP+ [cytosol]

4205. (No2) (HMR_0937No2)
   2.17865e-05 prot_P20815 [extracellular] + pmet_HMR_0937 [cytosol] → 16(R)-HETE [cytosol] + H2O [cytosol] + NADP+ [cytosol]

4206. (No3) (HMR_0937No3)
   5.31632e-06 prot_P11511 [extracellular] + pmet_HMR_0937 [cytosol] → 16(R)-HETE [cytosol] + H2O [cytosol] + NADP+ [cytosol]

4207. (No4) (HMR_0937No4)
   2.17865e-05 prot_P04798 [extracellular] + pmet_HMR_0937 [cytosol] → 16(R)-HETE [cytosol] + H2O [cytosol] + NADP+ [cytosol]

4208. (No5) (HMR_0937No5)
   2.17865e-05 prot_P24462 [extracellular] + pmet_HMR_0937 [cytosol] → 16(R)-HETE [cytosol] + H2O [cytosol] + NADP+ [cytosol]

4209. (No6) (HMR_0937No6)
   2.17865e-05 prot_Q96SQ9 [extracellular] + pmet_HMR_0937 [cytosol] → 16(R)-HETE [cytosol] + H2O [cytosol] + NADP+ [cytosol]

4210. (No7) (HMR_0937No7)
   0.000606502 prot_Q9HBI6 [extracellular] + pmet_HMR_0937 [cytosol] → 16(R)-HETE [cytosol] + H2O [cytosol] + NADP+ [cytosol]

4211. (No8) (HMR_0937No8)
   2.17865e-05 prot_Q9HCS2 [extracellular] + pmet_HMR_0937 [cytosol] → 16(R)-HETE [cytosol] + H2O [cytosol] + NADP+ [cytosol]

4212. (No1) (HMR_0938No1)
   2.17865e-05 prot_P10635 [extracellular] + pmet_HMR_0938 [cytosol] → 17-HETE [cytosol] + H2O [cytosol] + NADP+ [cytosol]

4213. (No2) (HMR_0938No2)
   2.17865e-05 prot_P20815 [extracellular] + pmet_HMR_0938 [cytosol] → 17-HETE [cytosol] + H2O [cytosol] + NADP+ [cytosol]

4214. (No3) (HMR_0938No3)
   5.31632e-06 prot_P11511 [extracellular] + pmet_HMR_0938 [cytosol] → 17-HETE [cytosol] + H2O [cytosol] + NADP+ [cytosol]

4215. (No4) (HMR_0938No4)
   2.17865e-05 prot_P04798 [extracellular] + pmet_HMR_0938 [cytosol] → 17-HETE [cytosol] + H2O [cytosol] + NADP+ [cytosol]

4216. (No5) (HMR_0938No5)
   2.17865e-05 prot_P24462 [extracellular] + pmet_HMR_0938 [cytosol] → 17-HETE [cytosol] + H2O [cytosol] + NADP+ [cytosol]

4217. (No6) (HMR_0938No6)
   2.17865e-05 prot_Q96SQ9 [extracellular] + pmet_HMR_0938 [cytosol] → 17-HETE [cytosol] + H2O [cytosol] + NADP+ [cytosol]

4218. (No7) (HMR_0938No7)
   0.000606502 prot_Q9HBI6 [extracellular] + pmet_HMR_0938 [cytosol] → 17-HETE [cytosol] + H2O [cytosol] + NADP+ [cytosol]

4219. (No8) (HMR_0938No8)
   2.17865e-05 prot_Q9HCS2 [extracellular] + pmet_HMR_0938 [cytosol] → 17-HETE [cytosol] + H2O [cytosol] + NADP+ [cytosol]

4220. (No1) (HMR_0939No1)
   2.17865e-05 prot_P10635 [extracellular] + pmet_HMR_0939 [cytosol] → 18-HETE [cytosol] + H2O [cytosol] + NADP+ [cytosol]

4221. (No2) (HMR_0939No2)
   2.17865e-05 prot_P20815 [extracellular] + pmet_HMR_0939 [cytosol] → 18-HETE [cytosol] + H2O [cytosol] + NADP+ [cytosol]

4222. (No3) (HMR_0939No3)
   5.31632e-06 prot_P11511 [extracellular] + pmet_HMR_0939 [cytosol] → 18-HETE [cytosol] + H2O [cytosol] + NADP+ [cytosol]

4223. (No4) (HMR_0939No4)
   2.17865e-05 prot_P04798 [extracellular] + pmet_HMR_0939 [cytosol] → 18-HETE [cytosol] + H2O [cytosol] + NADP+ [cytosol]

4224. (No5) (HMR_0939No5)
   2.17865e-05 prot_P24462 [extracellular] + pmet_HMR_0939 [cytosol] → 18-HETE [cytosol] + H2O [cytosol] + NADP+ [cytosol]

4225. (No6) (HMR_0939No6)
   2.17865e-05 prot_Q96SQ9 [extracellular] + pmet_HMR_0939 [cytosol] → 18-HETE [cytosol] + H2O [cytosol] + NADP+ [cytosol]

4226. (No7) (HMR_0939No7)
   0.000606502 prot_Q9HBI6 [extracellular] + pmet_HMR_0939 [cytosol] → 18-HETE [cytosol] + H2O [cytosol] + NADP+ [cytosol]

4227. (No8) (HMR_0939No8)
   2.17865e-05 prot_Q9HCS2 [extracellular] + pmet_HMR_0939 [cytosol] → 18-HETE [cytosol] + H2O [cytosol] + NADP+ [cytosol]

4228. (No1) (HMR_0940No1)
   2.17865e-05 prot_P10635 [extracellular] + pmet_HMR_0940 [cytosol] → 19(S)-HETE [cytosol] + H2O [cytosol] + NADP+ [cytosol]

4229. (No2) (HMR_0940No2)
   2.17865e-05 prot_P20815 [extracellular] + pmet_HMR_0940 [cytosol] → 19(S)-HETE [cytosol] + H2O [cytosol] + NADP+ [cytosol]

4230. (No3) (HMR_0940No3)
   5.31632e-06 prot_P11511 [extracellular] + pmet_HMR_0940 [cytosol] → 19(S)-HETE [cytosol] + H2O [cytosol] + NADP+ [cytosol]

4231. (No4) (HMR_0940No4)
   2.17865e-05 prot_P04798 [extracellular] + pmet_HMR_0940 [cytosol] → 19(S)-HETE [cytosol] + H2O [cytosol] + NADP+ [cytosol]

4232. (No5) (HMR_0940No5)
   2.17865e-05 prot_P24462 [extracellular] + pmet_HMR_0940 [cytosol] → 19(S)-HETE [cytosol] + H2O [cytosol] + NADP+ [cytosol]

4233. (No6) (HMR_0940No6)
   2.17865e-05 prot_Q96SQ9 [extracellular] + pmet_HMR_0940 [cytosol] → 19(S)-HETE [cytosol] + H2O [cytosol] + NADP+ [cytosol]

4234. (No7) (HMR_0940No7)
   0.000606502 prot_Q9HBI6 [extracellular] + pmet_HMR_0940 [cytosol] → 19(S)-HETE [cytosol] + H2O [cytosol] + NADP+ [cytosol]

4235. (No8) (HMR_0940No8)
   2.17865e-05 prot_Q9HCS2 [extracellular] + pmet_HMR_0940 [cytosol] → 19(S)-HETE [cytosol] + H2O [cytosol] + NADP+ [cytosol]

4236. (No1) (HMR_0942No1)
   2.17865e-05 prot_P10635 [extracellular] + pmet_HMR_0942 [cytosol] → 5,6-EET [cytosol] + H2O [cytosol] + NADP+ [cytosol]

4237. (No2) (HMR_0942No2)
   2.17865e-05 prot_P20815 [extracellular] + pmet_HMR_0942 [cytosol] → 5,6-EET [cytosol] + H2O [cytosol] + NADP+ [cytosol]

4238. (No3) (HMR_0942No3)
   5.31632e-06 prot_P11511 [extracellular] + pmet_HMR_0942 [cytosol] → 5,6-EET [cytosol] + H2O [cytosol] + NADP+ [cytosol]

4239. (No4) (HMR_0942No4)
   2.17865e-05 prot_P04798 [extracellular] + pmet_HMR_0942 [cytosol] → 5,6-EET [cytosol] + H2O [cytosol] + NADP+ [cytosol]

4240. (No5) (HMR_0942No5)
   2.17865e-05 prot_P24462 [extracellular] + pmet_HMR_0942 [cytosol] → 5,6-EET [cytosol] + H2O [cytosol] + NADP+ [cytosol]

4241. (No6) (HMR_0942No6)
   2.17865e-05 prot_Q96SQ9 [extracellular] + pmet_HMR_0942 [cytosol] → 5,6-EET [cytosol] + H2O [cytosol] + NADP+ [cytosol]

4242. (No7) (HMR_0942No7)
   0.000606502 prot_Q9HBI6 [extracellular] + pmet_HMR_0942 [cytosol] → 5,6-EET [cytosol] + H2O [cytosol] + NADP+ [cytosol]

4243. (No8) (HMR_0942No8)
   2.17865e-05 prot_Q9HCS2 [extracellular] + pmet_HMR_0942 [cytosol] → 5,6-EET [cytosol] + H2O [cytosol] + NADP+ [cytosol]

4244. (No1) (HMR_0943No1)
   2.26943e-06 prot_P10635 [extracellular] + pmet_HMR_0943 [cytosol] → 5,6-EET [cytosol] + FAD [cytosol] + H2O [cytosol]

4245. (No2) (HMR_0943No2)
   2.26943e-06 prot_P20815 [extracellular] + pmet_HMR_0943 [cytosol] → 5,6-EET [cytosol] + FAD [cytosol] + H2O [cytosol]

4246. (No3) (HMR_0943No3)
   5.31632e-06 prot_P11511 [extracellular] + pmet_HMR_0943 [cytosol] → 5,6-EET [cytosol] + FAD [cytosol] + H2O [cytosol]

4247. (No4) (HMR_0943No4)
   2.26943e-06 prot_P04798 [extracellular] + pmet_HMR_0943 [cytosol] → 5,6-EET [cytosol] + FAD [cytosol] + H2O [cytosol]

4248. (No5) (HMR_0943No5)
   2.26943e-06 prot_P24462 [extracellular] + pmet_HMR_0943 [cytosol] → 5,6-EET [cytosol] + FAD [cytosol] + H2O [cytosol]

4249. (No6) (HMR_0943No6)
   2.26943e-06 prot_Q96SQ9 [extracellular] + pmet_HMR_0943 [cytosol] → 5,6-EET [cytosol] + FAD [cytosol] + H2O [cytosol]

4250. (No7) (HMR_0943No7)
   0.000606502 prot_Q9HBI6 [extracellular] + pmet_HMR_0943 [cytosol] → 5,6-EET [cytosol] + FAD [cytosol] + H2O [cytosol]

4251. (No8) (HMR_0943No8)
   2.26943e-06 prot_Q9HCS2 [extracellular] + pmet_HMR_0943 [cytosol] → 5,6-EET [cytosol] + FAD [cytosol] + H2O [cytosol]

4252. (No1) (HMR_0944No1)
   2.26943e-06 prot_P10635 [extracellular] + pmet_HMR_0944 [endoplasmic reticulum] → 5,6-EET [endoplasmic reticulum] + FAD [endoplasmic reticulum] + H2O [endoplasmic reticulum]

4253. (No2) (HMR_0944No2)
   2.26943e-06 prot_P20815 [extracellular] + pmet_HMR_0944 [endoplasmic reticulum] → 5,6-EET [endoplasmic reticulum] + FAD [endoplasmic reticulum] + H2O [endoplasmic reticulum]

4254. (No3) (HMR_0944No3)
   5.31632e-06 prot_P11511 [extracellular] + pmet_HMR_0944 [endoplasmic reticulum] → 5,6-EET [endoplasmic reticulum] + FAD [endoplasmic reticulum] + H2O [endoplasmic reticulum]

4255. (No4) (HMR_0944No4)
   2.26943e-06 prot_P04798 [extracellular] + pmet_HMR_0944 [endoplasmic reticulum] → 5,6-EET [endoplasmic reticulum] + FAD [endoplasmic reticulum] + H2O [endoplasmic reticulum]

4256. (No5) (HMR_0944No5)
   2.26943e-06 prot_P24462 [extracellular] + pmet_HMR_0944 [endoplasmic reticulum] → 5,6-EET [endoplasmic reticulum] + FAD [endoplasmic reticulum] + H2O [endoplasmic reticulum]

4257. (No6) (HMR_0944No6)
   2.26943e-06 prot_Q96SQ9 [extracellular] + pmet_HMR_0944 [endoplasmic reticulum] → 5,6-EET [endoplasmic reticulum] + FAD [endoplasmic reticulum] + H2O [endoplasmic reticulum]

4258. (No7) (HMR_0944No7)
   0.000606502 prot_Q9HBI6 [extracellular] + pmet_HMR_0944 [endoplasmic reticulum] → 5,6-EET [endoplasmic reticulum] + FAD [endoplasmic reticulum] + H2O [endoplasmic reticulum]

4259. (No8) (HMR_0944No8)
   2.26943e-06 prot_Q9HCS2 [extracellular] + pmet_HMR_0944 [endoplasmic reticulum] → 5,6-EET [endoplasmic reticulum] + FAD [endoplasmic reticulum] + H2O [endoplasmic reticulum]

4260. (No1) (HMR_0945No1)
   5.55556e-05 prot_P34913 [extracellular] + pmet_HMR_0945 [cytosol] → 5,6-DHET [cytosol]

4261. (No2) (HMR_0945No2)
   0.000207452 prot_P07099 [extracellular] + pmet_HMR_0945 [cytosol] → 5,6-DHET [cytosol]

4262. (No1) (HMR_0946No1)
   2.17865e-05 prot_P10635 [extracellular] + pmet_HMR_0946 [cytosol] → 8,9-EET [cytosol] + H2O [cytosol] + NADP+ [cytosol]

4263. (No2) (HMR_0946No2)
   2.17865e-05 prot_P20815 [extracellular] + pmet_HMR_0946 [cytosol] → 8,9-EET [cytosol] + H2O [cytosol] + NADP+ [cytosol]

4264. (No3) (HMR_0946No3)
   5.31632e-06 prot_P11511 [extracellular] + pmet_HMR_0946 [cytosol] → 8,9-EET [cytosol] + H2O [cytosol] + NADP+ [cytosol]

4265. (No4) (HMR_0946No4)
   2.17865e-05 prot_P04798 [extracellular] + pmet_HMR_0946 [cytosol] → 8,9-EET [cytosol] + H2O [cytosol] + NADP+ [cytosol]

4266. (No5) (HMR_0946No5)
   2.17865e-05 prot_P24462 [extracellular] + pmet_HMR_0946 [cytosol] → 8,9-EET [cytosol] + H2O [cytosol] + NADP+ [cytosol]

4267. (No6) (HMR_0946No6)
   2.17865e-05 prot_Q96SQ9 [extracellular] + pmet_HMR_0946 [cytosol] → 8,9-EET [cytosol] + H2O [cytosol] + NADP+ [cytosol]

4268. (No7) (HMR_0946No7)
   0.000606502 prot_Q9HBI6 [extracellular] + pmet_HMR_0946 [cytosol] → 8,9-EET [cytosol] + H2O [cytosol] + NADP+ [cytosol]

4269. (No8) (HMR_0946No8)
   2.17865e-05 prot_Q9HCS2 [extracellular] + pmet_HMR_0946 [cytosol] → 8,9-EET [cytosol] + H2O [cytosol] + NADP+ [cytosol]

4270. (No1) (HMR_0947No1)
   2.26943e-06 prot_P10635 [extracellular] + pmet_HMR_0947 [cytosol] → 8,9-EET [cytosol] + FAD [cytosol] + H2O [cytosol]

4271. (No2) (HMR_0947No2)
   2.26943e-06 prot_P20815 [extracellular] + pmet_HMR_0947 [cytosol] → 8,9-EET [cytosol] + FAD [cytosol] + H2O [cytosol]

4272. (No3) (HMR_0947No3)
   5.31632e-06 prot_P11511 [extracellular] + pmet_HMR_0947 [cytosol] → 8,9-EET [cytosol] + FAD [cytosol] + H2O [cytosol]

4273. (No4) (HMR_0947No4)
   2.26943e-06 prot_P04798 [extracellular] + pmet_HMR_0947 [cytosol] → 8,9-EET [cytosol] + FAD [cytosol] + H2O [cytosol]

4274. (No5) (HMR_0947No5)
   2.26943e-06 prot_P24462 [extracellular] + pmet_HMR_0947 [cytosol] → 8,9-EET [cytosol] + FAD [cytosol] + H2O [cytosol]

4275. (No6) (HMR_0947No6)
   2.26943e-06 prot_Q96SQ9 [extracellular] + pmet_HMR_0947 [cytosol] → 8,9-EET [cytosol] + FAD [cytosol] + H2O [cytosol]

4276. (No7) (HMR_0947No7)
   0.000606502 prot_Q9HBI6 [extracellular] + pmet_HMR_0947 [cytosol] → 8,9-EET [cytosol] + FAD [cytosol] + H2O [cytosol]

4277. (No8) (HMR_0947No8)
   2.26943e-06 prot_Q9HCS2 [extracellular] + pmet_HMR_0947 [cytosol] → 8,9-EET [cytosol] + FAD [cytosol] + H2O [cytosol]

4278. (No1) (HMR_0948No1)
   2.26943e-06 prot_P10635 [extracellular] + pmet_HMR_0948 [endoplasmic reticulum] → 8,9-EET [endoplasmic reticulum] + FAD [endoplasmic reticulum] + H2O [endoplasmic reticulum]

4279. (No2) (HMR_0948No2)
   2.26943e-06 prot_P20815 [extracellular] + pmet_HMR_0948 [endoplasmic reticulum] → 8,9-EET [endoplasmic reticulum] + FAD [endoplasmic reticulum] + H2O [endoplasmic reticulum]

4280. (No3) (HMR_0948No3)
   5.31632e-06 prot_P11511 [extracellular] + pmet_HMR_0948 [endoplasmic reticulum] → 8,9-EET [endoplasmic reticulum] + FAD [endoplasmic reticulum] + H2O [endoplasmic reticulum]

4281. (No4) (HMR_0948No4)
   2.26943e-06 prot_P04798 [extracellular] + pmet_HMR_0948 [endoplasmic reticulum] → 8,9-EET [endoplasmic reticulum] + FAD [endoplasmic reticulum] + H2O [endoplasmic reticulum]

4282. (No5) (HMR_0948No5)
   2.26943e-06 prot_P24462 [extracellular] + pmet_HMR_0948 [endoplasmic reticulum] → 8,9-EET [endoplasmic reticulum] + FAD [endoplasmic reticulum] + H2O [endoplasmic reticulum]

4283. (No6) (HMR_0948No6)
   2.26943e-06 prot_Q96SQ9 [extracellular] + pmet_HMR_0948 [endoplasmic reticulum] → 8,9-EET [endoplasmic reticulum] + FAD [endoplasmic reticulum] + H2O [endoplasmic reticulum]

4284. (No7) (HMR_0948No7)
   0.000606502 prot_Q9HBI6 [extracellular] + pmet_HMR_0948 [endoplasmic reticulum] → 8,9-EET [endoplasmic reticulum] + FAD [endoplasmic reticulum] + H2O [endoplasmic reticulum]

4285. (No8) (HMR_0948No8)
   2.26943e-06 prot_Q9HCS2 [extracellular] + pmet_HMR_0948 [endoplasmic reticulum] → 8,9-EET [endoplasmic reticulum] + FAD [endoplasmic reticulum] + H2O [endoplasmic reticulum]

4286. (No1) (HMR_0949No1)
   5.55556e-05 prot_P34913 [extracellular] + pmet_HMR_0949 [cytosol] → 8,9-DHET [cytosol]

4287. (No2) (HMR_0949No2)
   0.000207452 prot_P07099 [extracellular] + pmet_HMR_0949 [cytosol] → 8,9-DHET [cytosol]

4288. (No1) (HMR_0950No1)
   2.17865e-05 prot_P10635 [extracellular] + pmet_HMR_0950 [cytosol] → 11,12-EET [cytosol] + H2O [cytosol] + NADP+ [cytosol]

4289. (No2) (HMR_0950No2)
   2.17865e-05 prot_P20815 [extracellular] + pmet_HMR_0950 [cytosol] → 11,12-EET [cytosol] + H2O [cytosol] + NADP+ [cytosol]

4290. (No3) (HMR_0950No3)
   5.31632e-06 prot_P11511 [extracellular] + pmet_HMR_0950 [cytosol] → 11,12-EET [cytosol] + H2O [cytosol] + NADP+ [cytosol]

4291. (No4) (HMR_0950No4)
   2.17865e-05 prot_P04798 [extracellular] + pmet_HMR_0950 [cytosol] → 11,12-EET [cytosol] + H2O [cytosol] + NADP+ [cytosol]

4292. (No5) (HMR_0950No5)
   2.17865e-05 prot_P24462 [extracellular] + pmet_HMR_0950 [cytosol] → 11,12-EET [cytosol] + H2O [cytosol] + NADP+ [cytosol]

4293. (No6) (HMR_0950No6)
   2.17865e-05 prot_Q96SQ9 [extracellular] + pmet_HMR_0950 [cytosol] → 11,12-EET [cytosol] + H2O [cytosol] + NADP+ [cytosol]

4294. (No7) (HMR_0950No7)
   0.000606502 prot_Q9HBI6 [extracellular] + pmet_HMR_0950 [cytosol] → 11,12-EET [cytosol] + H2O [cytosol] + NADP+ [cytosol]

4295. (No8) (HMR_0950No8)
   2.17865e-05 prot_Q9HCS2 [extracellular] + pmet_HMR_0950 [cytosol] → 11,12-EET [cytosol] + H2O [cytosol] + NADP+ [cytosol]

4296. (No1) (HMR_0951No1)
   2.26943e-06 prot_P10635 [extracellular] + pmet_HMR_0951 [cytosol] → 11,12-EET [cytosol] + FAD [cytosol] + H2O [cytosol]

4297. (No2) (HMR_0951No2)
   2.26943e-06 prot_P20815 [extracellular] + pmet_HMR_0951 [cytosol] → 11,12-EET [cytosol] + FAD [cytosol] + H2O [cytosol]

4298. (No3) (HMR_0951No3)
   5.31632e-06 prot_P11511 [extracellular] + pmet_HMR_0951 [cytosol] → 11,12-EET [cytosol] + FAD [cytosol] + H2O [cytosol]

4299. (No4) (HMR_0951No4)
   2.26943e-06 prot_P04798 [extracellular] + pmet_HMR_0951 [cytosol] → 11,12-EET [cytosol] + FAD [cytosol] + H2O [cytosol]

4300. (No5) (HMR_0951No5)
   2.26943e-06 prot_P24462 [extracellular] + pmet_HMR_0951 [cytosol] → 11,12-EET [cytosol] + FAD [cytosol] + H2O [cytosol]

4301. (No6) (HMR_0951No6)
   2.26943e-06 prot_Q96SQ9 [extracellular] + pmet_HMR_0951 [cytosol] → 11,12-EET [cytosol] + FAD [cytosol] + H2O [cytosol]

4302. (No7) (HMR_0951No7)
   0.000606502 prot_Q9HBI6 [extracellular] + pmet_HMR_0951 [cytosol] → 11,12-EET [cytosol] + FAD [cytosol] + H2O [cytosol]

4303. (No8) (HMR_0951No8)
   2.26943e-06 prot_Q9HCS2 [extracellular] + pmet_HMR_0951 [cytosol] → 11,12-EET [cytosol] + FAD [cytosol] + H2O [cytosol]

4304. (No1) (HMR_0953No1)
   5.55556e-05 prot_P34913 [extracellular] + pmet_HMR_0953 [cytosol] → 11,12-DHET [cytosol]

4305. (No2) (HMR_0953No2)
   0.000207452 prot_P07099 [extracellular] + pmet_HMR_0953 [cytosol] → 11,12-DHET [cytosol]

4306. (No1) (HMR_0954No1)
   2.17865e-05 prot_P10635 [extracellular] + pmet_HMR_0954 [cytosol] → 14,15-EET [cytosol] + H2O [cytosol] + NADP+ [cytosol]

4307. (No2) (HMR_0954No2)
   2.17865e-05 prot_P20815 [extracellular] + pmet_HMR_0954 [cytosol] → 14,15-EET [cytosol] + H2O [cytosol] + NADP+ [cytosol]

4308. (No3) (HMR_0954No3)
   5.31632e-06 prot_P11511 [extracellular] + pmet_HMR_0954 [cytosol] → 14,15-EET [cytosol] + H2O [cytosol] + NADP+ [cytosol]

4309. (No4) (HMR_0954No4)
   2.17865e-05 prot_P04798 [extracellular] + pmet_HMR_0954 [cytosol] → 14,15-EET [cytosol] + H2O [cytosol] + NADP+ [cytosol]

4310. (No5) (HMR_0954No5)
   2.17865e-05 prot_P24462 [extracellular] + pmet_HMR_0954 [cytosol] → 14,15-EET [cytosol] + H2O [cytosol] + NADP+ [cytosol]

4311. (No6) (HMR_0954No6)
   2.17865e-05 prot_Q96SQ9 [extracellular] + pmet_HMR_0954 [cytosol] → 14,15-EET [cytosol] + H2O [cytosol] + NADP+ [cytosol]

4312. (No7) (HMR_0954No7)
   0.000606502 prot_Q9HBI6 [extracellular] + pmet_HMR_0954 [cytosol] → 14,15-EET [cytosol] + H2O [cytosol] + NADP+ [cytosol]

4313. (No8) (HMR_0954No8)
   2.17865e-05 prot_Q9HCS2 [extracellular] + pmet_HMR_0954 [cytosol] → 14,15-EET [cytosol] + H2O [cytosol] + NADP+ [cytosol]

4314. (No1) (HMR_0955No1)
   2.26943e-06 prot_P10635 [extracellular] + pmet_HMR_0955 [cytosol] → 14,15-EET [cytosol] + FAD [cytosol] + H2O [cytosol]

4315. (No2) (HMR_0955No2)
   2.26943e-06 prot_P20815 [extracellular] + pmet_HMR_0955 [cytosol] → 14,15-EET [cytosol] + FAD [cytosol] + H2O [cytosol]

4316. (No3) (HMR_0955No3)
   5.31632e-06 prot_P11511 [extracellular] + pmet_HMR_0955 [cytosol] → 14,15-EET [cytosol] + FAD [cytosol] + H2O [cytosol]

4317. (No4) (HMR_0955No4)
   2.26943e-06 prot_P04798 [extracellular] + pmet_HMR_0955 [cytosol] → 14,15-EET [cytosol] + FAD [cytosol] + H2O [cytosol]

4318. (No5) (HMR_0955No5)
   2.26943e-06 prot_P24462 [extracellular] + pmet_HMR_0955 [cytosol] → 14,15-EET [cytosol] + FAD [cytosol] + H2O [cytosol]

4319. (No6) (HMR_0955No6)
   2.26943e-06 prot_Q96SQ9 [extracellular] + pmet_HMR_0955 [cytosol] → 14,15-EET [cytosol] + FAD [cytosol] + H2O [cytosol]

4320. (No7) (HMR_0955No7)
   0.000606502 prot_Q9HBI6 [extracellular] + pmet_HMR_0955 [cytosol] → 14,15-EET [cytosol] + FAD [cytosol] + H2O [cytosol]

4321. (No8) (HMR_0955No8)
   2.26943e-06 prot_Q9HCS2 [extracellular] + pmet_HMR_0955 [cytosol] → 14,15-EET [cytosol] + FAD [cytosol] + H2O [cytosol]

4322. (No1) (HMR_0956No1)
   2.26943e-06 prot_P10635 [extracellular] + pmet_HMR_0956 [endoplasmic reticulum] → 14,15-EET [endoplasmic reticulum] + FAD [endoplasmic reticulum] + H2O [endoplasmic reticulum]

4323. (No2) (HMR_0956No2)
   2.26943e-06 prot_P20815 [extracellular] + pmet_HMR_0956 [endoplasmic reticulum] → 14,15-EET [endoplasmic reticulum] + FAD [endoplasmic reticulum] + H2O [endoplasmic reticulum]

4324. (No3) (HMR_0956No3)
   5.31632e-06 prot_P11511 [extracellular] + pmet_HMR_0956 [endoplasmic reticulum] → 14,15-EET [endoplasmic reticulum] + FAD [endoplasmic reticulum] + H2O [endoplasmic reticulum]

4325. (No4) (HMR_0956No4)
   2.26943e-06 prot_P04798 [extracellular] + pmet_HMR_0956 [endoplasmic reticulum] → 14,15-EET [endoplasmic reticulum] + FAD [endoplasmic reticulum] + H2O [endoplasmic reticulum]

4326. (No5) (HMR_0956No5)
   2.26943e-06 prot_P24462 [extracellular] + pmet_HMR_0956 [endoplasmic reticulum] → 14,15-EET [endoplasmic reticulum] + FAD [endoplasmic reticulum] + H2O [endoplasmic reticulum]

4327. (No6) (HMR_0956No6)
   2.26943e-06 prot_Q96SQ9 [extracellular] + pmet_HMR_0956 [endoplasmic reticulum] → 14,15-EET [endoplasmic reticulum] + FAD [endoplasmic reticulum] + H2O [endoplasmic reticulum]

4328. (No7) (HMR_0956No7)
   0.000606502 prot_Q9HBI6 [extracellular] + pmet_HMR_0956 [endoplasmic reticulum] → 14,15-EET [endoplasmic reticulum] + FAD [endoplasmic reticulum] + H2O [endoplasmic reticulum]

4329. (No8) (HMR_0956No8)
   2.26943e-06 prot_Q9HCS2 [extracellular] + pmet_HMR_0956 [endoplasmic reticulum] → 14,15-EET [endoplasmic reticulum] + FAD [endoplasmic reticulum] + H2O [endoplasmic reticulum]

4330. (No1) (HMR_0957No1)
   5.55556e-05 prot_P34913 [extracellular] + pmet_HMR_0957 [cytosol] → 14,15-DHET [cytosol]

4331. (No2) (HMR_0957No2)
   0.000207452 prot_P07099 [extracellular] + pmet_HMR_0957 [cytosol] → 14,15-DHET [cytosol]

4332. (No1) (HMR_0960No1)
   1.36066e-06 prot_Q96SL4 [extracellular] + pmet_HMR_0960 [cytosol] → 5(S)-HETE [cytosol] + GSSG [cytosol] + H2O [cytosol]

4333. (No2) (HMR_0960No2)
   1.32749e-08 prot_P30041 [extracellular] + pmet_HMR_0960 [cytosol] → 5(S)-HETE [cytosol] + GSSG [cytosol] + H2O [cytosol]

4334. (No3) (HMR_0960No3)
   1.36066e-06 prot_Q8TED1 [extracellular] + pmet_HMR_0960 [cytosol] → 5(S)-HETE [cytosol] + GSSG [cytosol] + H2O [cytosol]

4335. (No4) (HMR_0960No4)
   3.0525e-06 prot_P36969 [extracellular] + pmet_HMR_0960 [cytosol] → 5(S)-HETE [cytosol] + GSSG [cytosol] + H2O [cytosol]

4336. (No5) (HMR_0960No5)
   1.36066e-06 prot_P18283 [extracellular] + pmet_HMR_0960 [cytosol] → 5(S)-HETE [cytosol] + GSSG [cytosol] + H2O [cytosol]

4337. (No6) (HMR_0960No6)
   1.36066e-06 prot_P22352 [extracellular] + pmet_HMR_0960 [cytosol] → 5(S)-HETE [cytosol] + GSSG [cytosol] + H2O [cytosol]

4338. (No7) (HMR_0960No7)
   1.36066e-06 prot_Q98234 [extracellular] + pmet_HMR_0960 [cytosol] → 5(S)-HETE [cytosol] + GSSG [cytosol] + H2O [cytosol]

4339. (No1) (HMR_0963No1)
   1.36066e-06 prot_Q96SL4 [extracellular] + pmet_HMR_0963 [mitochondria] → 5(S)-HETE [mitochondria] + GSSG [mitochondria] + H2O [mitochondria]

4340. (No1) (HMR_0964No1)
   5(S)-HETE [mitochondria] + 2 H+ [mitochondria] + O2 [mitochondria] + 2.12044e-05 prot_P18054 [extracellular] → H2O [mitochondria] + leukotriene B4 [mitochondria]
   Genes: ALOX12

4341. (No2) (HMR_0963No2)
   1.32749e-08 prot_P30041 [extracellular] + pmet_HMR_0963 [mitochondria] → 5(S)-HETE [mitochondria] + GSSG [mitochondria] + H2O [mitochondria]

4342. (No3) (HMR_0963No3)
   1.36066e-06 prot_Q8TED1 [extracellular] + pmet_HMR_0963 [mitochondria] → 5(S)-HETE [mitochondria] + GSSG [mitochondria] + H2O [mitochondria]

4343. (No4) (HMR_0963No4)
   3.0525e-06 prot_P36969 [extracellular] + pmet_HMR_0963 [mitochondria] → 5(S)-HETE [mitochondria] + GSSG [mitochondria] + H2O [mitochondria]

4344. (No5) (HMR_0963No5)
   1.36066e-06 prot_P18283 [extracellular] + pmet_HMR_0963 [mitochondria] → 5(S)-HETE [mitochondria] + GSSG [mitochondria] + H2O [mitochondria]

4345. (No6) (HMR_0963No6)
   1.36066e-06 prot_P22352 [extracellular] + pmet_HMR_0963 [mitochondria] → 5(S)-HETE [mitochondria] + GSSG [mitochondria] + H2O [mitochondria]

4346. (No7) (HMR_0963No7)
   1.36066e-06 prot_Q98234 [extracellular] + pmet_HMR_0963 [mitochondria] → 5(S)-HETE [mitochondria] + GSSG [mitochondria] + H2O [mitochondria]

4347. (No1) (HMR_0969No1)
   0.000606502 prot_Q9HBI6 [extracellular] + pmet_HMR_0969 [cytosol] → 20-hydroxy-5S-HETE [cytosol] + H2O [cytosol] + NADP+ [cytosol]

4348. (No2) (HMR_0969No2)
   0.000606502 prot_P78329 [extracellular] + pmet_HMR_0969 [cytosol] → 20-hydroxy-5S-HETE [cytosol] + H2O [cytosol] + NADP+ [cytosol]

4349. (No3) (HMR_0969No3)
   9.10747e-06 prot_Q08477 [extracellular] + pmet_HMR_0969 [cytosol] → 20-hydroxy-5S-HETE [cytosol] + H2O [cytosol] + NADP+ [cytosol]

4350. (No1) (HMR_0973No1)
   1.14312e-06 prot_Q9BTZ2 [extracellular] + pmet_HMR_0973 [cytosol] → 5-oxo-ETE [cytosol] + H+ [cytosol] + NADPH [cytosol]

4351. (No1) (HMR_0976No1)
   5-oxo-ETE [cytosol] + 2 H+ [cytosol] + O2 [cytosol] + 2.12044e-05 prot_P18054 [extracellular] → 5-oxo-12-HETE [cytosol] + H2O [cytosol]
   Genes: ALOX12

4352. (No2) (HMR_0973No2)
   1.14312e-06 prot_P16152 [extracellular] + pmet_HMR_0973 [cytosol] → 5-oxo-ETE [cytosol] + H+ [cytosol] + NADPH [cytosol]

4353. (No1) (HMR_0980No1)
   1.14312e-06 prot_Q9BTZ2 [extracellular] + pmet_HMR_0980 [cytosol] → 5-oxo-12-HETE [cytosol] + H+ [cytosol] + NADPH [cytosol]

4354. (No2) (HMR_0980No2)
   1.14312e-06 prot_P16152 [extracellular] + pmet_HMR_0980 [cytosol] → 5-oxo-12-HETE [cytosol] + H+ [cytosol] + NADPH [cytosol]

4355. (No1) (HMR_0981No1)
   0.000606502 prot_Q9HBI6 [extracellular] + pmet_HMR_0981 [cytosol] → 5,12,20-TriHETE [cytosol] + H2O [cytosol] + NADP+ [cytosol]

4356. (No2) (HMR_0981No2)
   0.000606502 prot_P78329 [extracellular] + pmet_HMR_0981 [cytosol] → 5,12,20-TriHETE [cytosol] + H2O [cytosol] + NADP+ [cytosol]

4357. (No3) (HMR_0981No3)
   9.10747e-06 prot_Q08477 [extracellular] + pmet_HMR_0981 [cytosol] → 5,12,20-TriHETE [cytosol] + H2O [cytosol] + NADP+ [cytosol]

4358. (No1) (HMR_0991No1)
   2.26943e-06 prot_P10635 [extracellular] + pmet_HMR_0991 [cytosol] → 15H-11,12-EETA [cytosol]

4359. (No2) (HMR_0991No2)
   2.26943e-06 prot_P20815 [extracellular] + pmet_HMR_0991 [cytosol] → 15H-11,12-EETA [cytosol]

4360. (No3) (HMR_0991No3)
   5.31632e-06 prot_P11511 [extracellular] + pmet_HMR_0991 [cytosol] → 15H-11,12-EETA [cytosol]

4361. (No4) (HMR_0991No4)
   2.26943e-06 prot_P04798 [extracellular] + pmet_HMR_0991 [cytosol] → 15H-11,12-EETA [cytosol]

4362. (No5) (HMR_0991No5)
   2.26943e-06 prot_P24462 [extracellular] + pmet_HMR_0991 [cytosol] → 15H-11,12-EETA [cytosol]

4363. (No6) (HMR_0991No6)
   2.26943e-06 prot_Q96SQ9 [extracellular] + pmet_HMR_0991 [cytosol] → 15H-11,12-EETA [cytosol]

4364. (No7) (HMR_0991No7)
   6.56685e-06 prot_Q9HBI6 [extracellular] + pmet_HMR_0991 [cytosol] → 15H-11,12-EETA [cytosol]

4365. (No8) (HMR_0991No8)
   2.26943e-06 prot_Q9HCS2 [extracellular] + pmet_HMR_0991 [cytosol] → 15H-11,12-EETA [cytosol]

4366. (No1) (HMR_0992No1)
   2.26943e-06 prot_P10635 [extracellular] + pmet_HMR_0992 [cytosol] → 15H-11,12-EETA [cytosol] + H2O [cytosol]

4367. (No2) (HMR_0992No2)
   2.26943e-06 prot_P20815 [extracellular] + pmet_HMR_0992 [cytosol] → 15H-11,12-EETA [cytosol] + H2O [cytosol]

4368. (No3) (HMR_0992No3)
   5.31632e-06 prot_P11511 [extracellular] + pmet_HMR_0992 [cytosol] → 15H-11,12-EETA [cytosol] + H2O [cytosol]

4369. (No4) (HMR_0992No4)
   2.26943e-06 prot_P04798 [extracellular] + pmet_HMR_0992 [cytosol] → 15H-11,12-EETA [cytosol] + H2O [cytosol]

4370. (No5) (HMR_0992No5)
   2.26943e-06 prot_P24462 [extracellular] + pmet_HMR_0992 [cytosol] → 15H-11,12-EETA [cytosol] + H2O [cytosol]

4371. (No6) (HMR_0992No6)
   2.26943e-06 prot_Q96SQ9 [extracellular] + pmet_HMR_0992 [cytosol] → 15H-11,12-EETA [cytosol] + H2O [cytosol]

4372. (No7) (HMR_0992No7)
   6.56685e-06 prot_Q9HBI6 [extracellular] + pmet_HMR_0992 [cytosol] → 15H-11,12-EETA [cytosol] + H2O [cytosol]

4373. (No8) (HMR_0992No8)
   2.26943e-06 prot_Q9HCS2 [extracellular] + pmet_HMR_0992 [cytosol] → 15H-11,12-EETA [cytosol] + H2O [cytosol]

4374. (No1) (HMR_0993No1)
   2.26943e-06 prot_P10635 [extracellular] + pmet_HMR_0993 [cytosol] → 15(S)-HPETE [cytosol]

4375. (No2) (HMR_0993No2)
   2.26943e-06 prot_P20815 [extracellular] + pmet_HMR_0993 [cytosol] → 15(S)-HPETE [cytosol]

4376. (No3) (HMR_0993No3)
   5.31632e-06 prot_P11511 [extracellular] + pmet_HMR_0993 [cytosol] → 15(S)-HPETE [cytosol]

4377. (No4) (HMR_0993No4)
   2.26943e-06 prot_P04798 [extracellular] + pmet_HMR_0993 [cytosol] → 15(S)-HPETE [cytosol]

4378. (No5) (HMR_0993No5)
   2.26943e-06 prot_P24462 [extracellular] + pmet_HMR_0993 [cytosol] → 15(S)-HPETE [cytosol]

4379. (No6) (HMR_0993No6)
   2.26943e-06 prot_Q96SQ9 [extracellular] + pmet_HMR_0993 [cytosol] → 15(S)-HPETE [cytosol]

4380. (No7) (HMR_0993No7)
   6.56685e-06 prot_Q9HBI6 [extracellular] + pmet_HMR_0993 [cytosol] → 15(S)-HPETE [cytosol]

4381. (No8) (HMR_0993No8)
   2.26943e-06 prot_Q9HCS2 [extracellular] + pmet_HMR_0993 [cytosol] → 15(S)-HPETE [cytosol]

4382. (No1) (HMR_0994No1)
   2.26943e-06 prot_P10635 [extracellular] + pmet_HMR_0994 [cytosol] → 11h-14,15-EETA [cytosol] + H2O [cytosol]

4383. (No2) (HMR_0994No2)
   2.26943e-06 prot_P20815 [extracellular] + pmet_HMR_0994 [cytosol] → 11h-14,15-EETA [cytosol] + H2O [cytosol]

4384. (No3) (HMR_0994No3)
   5.31632e-06 prot_P11511 [extracellular] + pmet_HMR_0994 [cytosol] → 11h-14,15-EETA [cytosol] + H2O [cytosol]

4385. (No4) (HMR_0994No4)
   2.26943e-06 prot_P04798 [extracellular] + pmet_HMR_0994 [cytosol] → 11h-14,15-EETA [cytosol] + H2O [cytosol]

4386. (No5) (HMR_0994No5)
   2.26943e-06 prot_P24462 [extracellular] + pmet_HMR_0994 [cytosol] → 11h-14,15-EETA [cytosol] + H2O [cytosol]

4387. (No6) (HMR_0994No6)
   2.26943e-06 prot_Q96SQ9 [extracellular] + pmet_HMR_0994 [cytosol] → 11h-14,15-EETA [cytosol] + H2O [cytosol]

4388. (No7) (HMR_0994No7)
   6.56685e-06 prot_Q9HBI6 [extracellular] + pmet_HMR_0994 [cytosol] → 11h-14,15-EETA [cytosol] + H2O [cytosol]

4389. (No8) (HMR_0994No8)
   2.26943e-06 prot_Q9HCS2 [extracellular] + pmet_HMR_0994 [cytosol] → 11h-14,15-EETA [cytosol] + H2O [cytosol]

4390. (No1) (HMR_1002No1)
   5.55556e-05 prot_P34913 [extracellular] + pmet_HMR_1002 [cytosol] → 15-epi-lipoxin A4 [cytosol]

4391. (No2) (HMR_1002No2)
   0.000207452 prot_P07099 [extracellular] + pmet_HMR_1002 [cytosol] → 15-epi-lipoxin A4 [cytosol]

4392. (No1) (HMR_1003No1)
   5.55556e-05 prot_P34913 [extracellular] + pmet_HMR_1003 [peroxisome] → 15-epi-lipoxin A4 [peroxisome]

4393. (No2) (HMR_1003No2)
   0.000207452 prot_P07099 [extracellular] + pmet_HMR_1003 [peroxisome] → 15-epi-lipoxin A4 [peroxisome]

4394. (No1) (HMR_1004No1)
   5.55556e-05 prot_P34913 [extracellular] + pmet_HMR_1004 [endoplasmic reticulum] → 15-epi-lipoxin A4 [endoplasmic reticulum]

4395. (No2) (HMR_1004No2)
   0.000207452 prot_P07099 [extracellular] + pmet_HMR_1004 [endoplasmic reticulum] → 15-epi-lipoxin A4 [endoplasmic reticulum]

4396. (No1) (HMR_1006No1)
   5.55556e-05 prot_P34913 [extracellular] + pmet_HMR_1006 [cytosol] → 15-epi-lipoxin B4 [cytosol]

4397. (No2) (HMR_1006No2)
   0.000207452 prot_P07099 [extracellular] + pmet_HMR_1006 [cytosol] → 15-epi-lipoxin B4 [cytosol]

4398. (No1) (HMR_1007No1)
   5.55556e-05 prot_P34913 [extracellular] + pmet_HMR_1007 [peroxisome] → 15-epi-lipoxin B4 [peroxisome]

4399. (No2) (HMR_1007No2)
   0.000207452 prot_P07099 [extracellular] + pmet_HMR_1007 [peroxisome] → 15-epi-lipoxin B4 [peroxisome]

4400. (No1) (HMR_1008No1)
   5.55556e-05 prot_P34913 [extracellular] + pmet_HMR_1008 [endoplasmic reticulum] → 15-epi-lipoxin B4 [endoplasmic reticulum]

4401. (No2) (HMR_1008No2)
   0.000207452 prot_P07099 [extracellular] + pmet_HMR_1008 [endoplasmic reticulum] → 15-epi-lipoxin B4 [endoplasmic reticulum]

4402. (No1) (HMR_1020No1)
   5.55556e-05 prot_P34913 [extracellular] + pmet_HMR_1020 [cytosol] → lipoxin B4 [cytosol]

4403. (No2) (HMR_1020No2)
   0.000207452 prot_P07099 [extracellular] + pmet_HMR_1020 [cytosol] → lipoxin B4 [cytosol]

4404. (No1) (HMR_1021No1)
   5.55556e-05 prot_P34913 [extracellular] + pmet_HMR_1021 [nucleus] → lipoxin B4 [nucleus]

4405. (No2) (HMR_1021No2)
   0.000207452 prot_P07099 [extracellular] + pmet_HMR_1021 [nucleus] → lipoxin B4 [nucleus]

4406. (No1) (HMR_1022No1)
   5.55556e-05 prot_P34913 [extracellular] + pmet_HMR_1022 [endoplasmic reticulum] → lipoxin B4 [endoplasmic reticulum]

4407. (No2) (HMR_1022No2)
   0.000207452 prot_P07099 [extracellular] + pmet_HMR_1022 [endoplasmic reticulum] → lipoxin B4 [endoplasmic reticulum]

4408. (No1) (HMR_1023No1)
   5.55556e-05 prot_P34913 [extracellular] + pmet_HMR_1023 [peroxisome] → lipoxin B4 [peroxisome]

4409. (No2) (HMR_1023No2)
   0.000207452 prot_P07099 [extracellular] + pmet_HMR_1023 [peroxisome] → lipoxin B4 [peroxisome]

4410. (No1) (HMR_1025No1)
   5.55556e-05 prot_P34913 [extracellular] + pmet_HMR_1025 [cytosol] → lipoxin A4 [cytosol]

4411. (No2) (HMR_1025No2)
   0.000207452 prot_P07099 [extracellular] + pmet_HMR_1025 [cytosol] → lipoxin A4 [cytosol]

4412. (No1) (HMR_1026No1)
   5.55556e-05 prot_P34913 [extracellular] + pmet_HMR_1026 [nucleus] → lipoxin A4 [nucleus]

4413. (No2) (HMR_1026No2)
   0.000207452 prot_P07099 [extracellular] + pmet_HMR_1026 [nucleus] → lipoxin A4 [nucleus]

4414. (No1) (HMR_1027No1)
   5.55556e-05 prot_P34913 [extracellular] + pmet_HMR_1027 [endoplasmic reticulum] → lipoxin A4 [endoplasmic reticulum]

4415. (No2) (HMR_1027No2)
   0.000207452 prot_P07099 [extracellular] + pmet_HMR_1027 [endoplasmic reticulum] → lipoxin A4 [endoplasmic reticulum]

4416. (No1) (HMR_1028No1)
   5.55556e-05 prot_P34913 [extracellular] + pmet_HMR_1028 [peroxisome] → lipoxin A4 [peroxisome]

4417. (No2) (HMR_1028No2)
   0.000207452 prot_P07099 [extracellular] + pmet_HMR_1028 [peroxisome] → lipoxin A4 [peroxisome]

4418. (No1) (HMR_1043No1)
   4.14594e-07 prot_Q96SL4 [extracellular] + pmet_HMR_1043 [cytosol] → hepoxilin A3 [cytosol]

4419. (No2) (HMR_1043No2)
   1.32749e-08 prot_P30041 [extracellular] + pmet_HMR_1043 [cytosol] → hepoxilin A3 [cytosol]

4420. (No3) (HMR_1043No3)
   4.14594e-07 prot_Q8TED1 [extracellular] + pmet_HMR_1043 [cytosol] → hepoxilin A3 [cytosol]

4421. (No4) (HMR_1043No4)
   3.0525e-06 prot_P36969 [extracellular] + pmet_HMR_1043 [cytosol] → hepoxilin A3 [cytosol]

4422. (No5) (HMR_1043No5)
   4.14594e-07 prot_P18283 [extracellular] + pmet_HMR_1043 [cytosol] → hepoxilin A3 [cytosol]

4423. (No6) (HMR_1043No6)
   4.14594e-07 prot_P22352 [extracellular] + pmet_HMR_1043 [cytosol] → hepoxilin A3 [cytosol]